No description (dengxiao01/model_contorl): Purine and Pyrimidine Biosynthesis
Organism: Shewanella oneidensis MR-1
11 reactions and 10 genes.
The model file names no subsystems; reactions are grouped by the subsystem or pathway that their identifiers have in BiGG, VMH, KEGG or MetaCyc, so a group may be only a fragment of its pathway.

reaction | equation | compartment | EC | gene rule | PMID
mnxr166374 | N(2)-formyl-N(1)-(5-phospho-beta-D-ribosyl)glycinamide + H(+) + ADP + phosphate <-> N(1)-(5-phospho-beta-D-ribosyl)glycinamide + formate + ATP | generic compartment 1 | 2.1.2.-, 6.3.1.21 | purT;SO_3613 | -
mnxr188247 | IMP + H2O <-> 5-formamido-1-(5-phospho-D-ribosyl)imidazole-4-carboxamide | generic compartment 1 | 2.1.2.3, 3.5.4.10 | purH;SO_0442 | -
mnxr190625 | (6S)-10-formyltetrahydrofolate + 5-amino-1-(5-phospho-beta-D-ribosyl)imidazole-4-carboxamide <-> (6S)-5,6,7,8-tetrahydrofolate + 5-formamido-1-(5-phospho-D-ribosyl)imidazole-4-carboxamide | generic compartment 1 | 2.1.2.3 | purH;SO_0442 | -
mnxr188594 | orotidine 5'-phosphate + H(+) <-> UMP + CO2 | generic compartment 1 | 4.1.1.23 | pyrF;SO_2398 | -
mnxr188600 | orotidine 5'-phosphate + diphosphate <-> 5-phospho-alpha-D-ribose 1-diphosphate + orotate | generic compartment 1 | 2.4.2.10 | pyrE;SO_4255 | -
mnxr192666 | IMP + GTP + L-aspartate + 2 H(+) <-> GDP + N6-(1,2-Dicarboxyethyl)-AMP + phosphate | generic compartment 1 | 6.3.4.4 | purA;SO_3937 | -
mnxr97428 | H(+) + N-carbamoyl-L-aspartate <-> (S)-dihydroorotate + H2O | generic compartment 1 | 3.5.2.3 | pyrC;SO_3695 | -
mnxr108734 | 2-formamido-N(1)-(5-O-phospho-beta-D-ribosyl)acetamidine + ATP <-> 5-amino-1-(5-phospho-beta-D-ribosyl)imidazole + H(+) + ADP + phosphate | generic compartment 1 | 6.3.3.1 | purM;SO_2760 | -
mnxr165854 | N(2)-formyl-N(1)-(5-phospho-beta-D-ribosyl)glycinamide + L-glutamine + ATP + H2O <-> 2-formamido-N(1)-(5-O-phospho-beta-D-ribosyl)acetamidine + H(+) + ADP + L-glutamate + phosphate | generic compartment 1 | 6.3.5.3 | purL;SO_3287 | -
mnxr188149 | GMP + diphosphate + 2 H(+) + AMP + L-glutamate <-> XMP + L-glutamine + ATP + H2O | generic compartment 1 | 6.3.5.2 | guaA;SO_3292 | -
mnxr190850 | UTP + L-glutamine + ATP + H2O <-> CTP + 2 H(+) + ADP + L-glutamate + phosphate | generic compartment 1 | 6.3.4.2 | pyrG;SO_3441 | -

Genes: purM;SO_2760, purL;SO_3287, purT;SO_3613, guaA;SO_3292, purH;SO_0442, pyrF;SO_2398, pyrE;SO_4255, pyrG;SO_3441, purA;SO_3937, pyrC;SO_3695